One subsystem of 727.532 (emmamglass/ProbioticsAndWomensHealth), a genome-scale metabolic model of Haemophilus influenzae: 41 reactions and 13 genes.
The model file names no subsystems; reactions are grouped by the subsystem or pathway that their identifiers have in BiGG, VMH, KEGG or MetaCyc, so a group may be only a fragment of its pathway.
The model names genes by KEGG entries, such as hit:NTHI0002. These are probably homologs, not this organism's own genes.

1. Acyl-Coenzyme A Ligase, EC 6.2.1.3
   CoA + Palmitate + ATP → Palmitoyl-CoA + PPi + AMP + H+  (cytosol)
   Genes: hit:NTHI0002 or bgm:CAL15_20670 or hiw:NTHI477_01504

2. C-acyltransferase(decarboxylating, oxoacyl- and enoyl-reducing), EC 1.3.1.9, 2.3.1.86
   Myristoyl-ACP + NAD ⇌ (2E)-Tetradecenoyl-[acp] + NADH + 2 H+  (cytosol)
   Genes: hiw:NTHI477_00008

3. C-acyltransferase(decarboxylating, oxoacyl- and enoyl-reducing and, EC 1.3.1.10, 2.3.1.85
   NADP + Myristoyl-ACP ⇌ NADPH + 2 H+ + (2E)-Tetradecenoyl-[acp]  (cytosol)
   Genes: hiw:NTHI477_00008

4. Fatty-Acid Synthase, EC 2.3.1.85, 2.3.1.86, 4.2.1.59
   HMA ⇌ H2O + (2E)-Tetradecenoyl-[acp]  (cytosol)
   Genes: hin:HI1062 or hin:HI1325

5. ACCOACr, EC 6.4.1.2
   ATP + Acetyl-CoA + H2CO3 → ADP + Phosphate + H+ + Malonyl-CoA  (cytosol)
   Genes: hiw:NTHI477_00736 or hiw:NTHI477_00393 or hif:HIBPF_12770 or hik:HifGL_001736

6. FabD, EC 2.3.1.39, 2.3.1.85, 2.3.1.86
   H+ + Malonyl-CoA + ACP ⇌ CoA + Malonyl-acyl-carrierprotein-  (cytosol)
   Genes: hit:NTHI0245

7. 3-oxo-hexanoyl-[acyl-carrier protein] synthase, EC 2.3.1.179, 2.3.1.180, 2.3.1.41
   Malonyl-acyl-carrierprotein- + Butyryl-ACP ⇌ 3-Oxohexanoyl-[acp] + CO2 + ACP  (cytosol)
   Genes: hil:HICON_16430

8. 3-Hydroxyhexanoyl-[Acyl-Carrier Protein] Reductase, EC 1.1.1.100, 2.3.1.85, 2.3.1.86
   NADP + D-3-Hydroxyhexanoyl-[acp] ⇌ NADPH + 3-Oxohexanoyl-[acp]  (cytosol)
   Genes: hit:NTHI0244

9. 3-oxoacyl-[acyl-carrier-protein] synthase, EC 2.3.1.179, 2.3.1.180, 2.3.1.41
   Myristoyl-ACP + Malonyl-acyl-carrierprotein- ⇌ 3-oxohexadecanoyl-acp + CO2 + ACP  (cytosol)
   Genes: hil:HICON_16430

10. (3R)-3-Hydroxypalmitoyl-[acyl-carrier-protein]:NADP+ oxidoreductase, EC 1.1.1.100, 2.3.1.85, 2.3.1.86
   NADP + 2 H+ + R-3-hydroxypalmitoyl-acyl-carrierprotein- ⇌ NADPH + 3-oxohexadecanoyl-acp  (cytosol)
   Genes: hit:NTHI0244

11. 3-oxo-decanoyl-[acyl-carrier protein] synthase, EC 2.3.1.179, 2.3.1.180, 2.3.1.41
   Octanoyl-ACP + Malonyl-acyl-carrierprotein- ⇌ 3-oxodecanoyl-acp + CO2 + ACP  (cytosol)
   Genes: hil:HICON_16430

12. (3R)-3-Hydroxydecanoyl-[acyl-carrier-protein]:NADP+ oxidoreductase, EC 1.1.1.100, 2.3.1.85, 2.3.1.86
   NADP + (R)-3-Hydroxydecanoyl-[acyl-carrier protein] ⇌ NADPH + H+ + 3-oxodecanoyl-acp  (cytosol)
   Genes: hit:NTHI0244

13. Beta-Ketoacyl-Acp Synthetase, EC 2.3.1.179, 2.3.1.180, 2.3.1.41
   Dodecanoyl-ACP + Malonyl-acyl-carrierprotein- ⇌ 3-oxotetradecanoyl-acp + CO2 + ACP  (cytosol)
   Genes: hil:HICON_16430

14. 3-Oxo-Meristoyl-[Acyl-Carrier Protein] Reductase, EC 1.1.1.100, 2.3.1.85, 2.3.1.86
   NADP + HMA ⇌ NADPH + 3-oxotetradecanoyl-acp  (cytosol)
   Genes: hit:NTHI0244

15. 3-oxo-octanoyl-[acyl-carrier protein] synthase, EC 2.3.1.179, 2.3.1.180, 2.3.1.41
   H+ + Hexanoyl-ACP + Malonyl-acyl-carrierprotein- ⇌ 3-oxooctanoyl-acp + CO2 + ACP  (cytosol)
   Genes: hil:HICON_16430

16. (3R)-3-Hydroxyoctanoyl-[acyl-carrier-protein]:NADP+ oxidoreductase, EC 1.1.1.100, 2.3.1.85, 2.3.1.86
   NADP + (R)-3-Hydroxyoctanoyl-[acyl-carrier protein] ⇌ NADPH + H+ + 3-oxooctanoyl-acp  (cytosol)
   Genes: hit:NTHI0244

17. Acetoacetyl-[Acyl-Carrier Protein] Synthase, EC 2.3.1.179, 2.3.1.180, 2.3.1.41
   Acetyl-ACP + Malonyl-acyl-carrierprotein- ⇌ Acetoacetyl-ACP + CO2 + ACP  (cytosol)
   Genes: hil:HICON_16430

18. (3R)-3-Hydroxybutanoyl-[acyl-carrier protein]:NADP+ oxidoreductase, EC 1.1.1.100, 2.3.1.85, 2.3.1.86
   NADP + (R)-3-Hydroxybutanoyl-[acyl-carrier protein] ⇌ NADPH + Acetoacetyl-ACP  (cytosol)
   Genes: hit:NTHI0244

19. 3-oxo-dodecanoyl-[acyl-carrier protein] synthase, EC 2.3.1.179, 2.3.1.180, 2.3.1.41
   Decanoyl-ACP + Malonyl-acyl-carrierprotein- ⇌ 3-oxododecanoyl-acp + CO2 + ACP  (cytosol)
   Genes: hil:HICON_16430

20. 3-Oxo-Dodecanoyl-[Acyl-Carrier Protein] Reductase, EC 1.1.1.100, 2.3.1.85, 2.3.1.86
   NADP + D-3-Hydroxydodecanoyl-[acp] ⇌ NADPH + 3-oxododecanoyl-acp  (cytosol)
   Genes: hit:NTHI0244

21. 3-Oxoacyl-[Acyl-Carrier-Protein] Synthase Homolog, EC 2.3.1.-, 2.3.1.179, 2.3.1.41
   H+ + hexadecanoyl-acp + Malonyl-acyl-carrierprotein- ⇌ 3-Oxostearoyl-[acp] + CO2 + ACP  (cytosol)
   Genes: hil:HICON_16430

22. acetyl-CoA:[acyl-carrier-protein] S-acetyltransferase, EC 2.3.1.179, 2.3.1.180, 2.3.1.38
   Acetyl-CoA + ACP ⇌ CoA + Acetyl-ACP  (cytosol)

23. Fatty-Acid Synthase, EC 2.3.1.85, 2.3.1.86, 4.2.1.58
   (R)-3-Hydroxyoctanoyl-[acyl-carrier protein] ⇌ H2O + (2E)-Octenoyl-[acp]  (cytosol)
   Genes: hin:HI1062 or hin:HI1325

24. Enoyl-[Acyl-Carrier-Protein] Reductase (Nadph) (N-C8:0), EC 1.3.1.10, 1.3.1.39, 2.3.1.85
   (2E)-Octenoyl-[acp] + NADPH + H+ ⇌ Octanoyl-ACP + NADP  (cytosol)
   Genes: hiw:NTHI477_00008

25. Trans Oct-2-Enoyl-[Acp] Reductase, EC 1.3.1.9, 2.3.1.86
   NAD + Octanoyl-ACP ⇌ NADH + H+ + (2E)-Octenoyl-[acp]  (cytosol)
   Genes: hiw:NTHI477_00008

26. Fatty-Acid Synthase, EC 2.3.1.85, 2.3.1.86, 4.2.1.58
   D-3-Hydroxyhexanoyl-[acp] ⇌ H2O + (2E)-Hexenoyl-[acp]  (cytosol)
   Genes: hin:HI1062 or hin:HI1325

27. Enoyl-[Acyl-Carrier-Protein] Reductase (Nadph) (N-C6:0), EC 1.3.1.10, 1.3.1.39, 2.3.1.85
   (2E)-Hexenoyl-[acp] + NADPH + H+ ⇌ Hexanoyl-ACP + NADP  (cytosol)
   Genes: hiw:NTHI477_00008

28. Trans Hex-2-Enoyl-[Acp]-Reductase, EC 1.3.1.9, 2.3.1.86
   NAD + Hexanoyl-ACP ⇌ NADH + H+ + (2E)-Hexenoyl-[acp]  (cytosol)
   Genes: hiw:NTHI477_00008

29. Fatty-Acid Synthase, EC 2.3.1.85, 2.3.1.86, 4.2.1.58
   (R)-3-Hydroxydecanoyl-[acyl-carrier protein] ⇌ H2O + H+ + (2E)-Decenoyl-[acp]  (cytosol)
   Genes: hin:HI1062 or hin:HI1325

30. 2enoyl-acp reductase (c10:0), EC 1.3.1.9, 2.3.1.86
   Decanoyl-ACP + NAD ⇌ (2E)-Decenoyl-[acp] + NADH + 2 H+  (cytosol)
   Genes: hiw:NTHI477_00008

31. Enoyl-[Acyl-Carrier-Protein] Reductase (Nadph) (N-C10:0), EC 1.3.1.10, 2.3.1.85
   NADPH + 2 H+ + (2E)-Decenoyl-[acp] ⇌ NADP + Decanoyl-ACP  (cytosol)
   Genes: hiw:NTHI477_00008

32. decenoyl-[acyl-carrier-protein] delta2-trans-delta3-cis-isomerase, EC 5.3.3.14
   (2E)-Decenoyl-[acp] ⇌ cis-3-Decenoyl-[acyl-carrier protein]  (cytosol)
   Genes: hin:HI1325

33. Crotonoyl-[Acyl-Carrier-Protein] Hydratase, EC 4.2.1.58
   (R)-3-Hydroxybutanoyl-[acyl-carrier protein] ⇌ H2O + But-2-enoyl-[acyl-carrier protein]  (cytosol)
   Genes: hin:HI1062 or hin:HI1325

34. 2enoyl-acp reductase (c4:0), EC 1.3.1.9, 2.3.1.86
   Butyryl-ACP + NAD ⇌ But-2-enoyl-[acyl-carrier protein] + NADH + 2 H+  (cytosol)
   Genes: hiw:NTHI477_00008

35. Enoyl-[Acyl-Carrier-Protein] Reductase (Nadph) (N-C4:0), EC 1.3.1.10
   NADPH + 2 H+ + But-2-enoyl-[acyl-carrier protein] ⇌ NADP + Butyryl-ACP  (cytosol)
   Genes: hiw:NTHI477_00008

36. Fatty-Acid Synthase, EC 2.3.1.85, 2.3.1.86, 4.2.1.58
   D-3-Hydroxydodecanoyl-[acp] ⇌ H2O + (2E)-Dodecenoyl-[acp]  (cytosol)
   Genes: hin:HI1062 or hin:HI1325

37. Trans Dodec-2-Enoyl-[Acp] Reductase, EC 1.3.1.9, 2.3.1.86
   NAD + Dodecanoyl-ACP ⇌ (2E)-Dodecenoyl-[acp] + NADH + 2 H+  (cytosol)
   Genes: hiw:NTHI477_00008

38. Enoyl-[Acyl-Carrier-Protein] Reductase (Nadph) (N-C12:0), EC 1.3.1.10, 1.3.1.39, 2.3.1.85
   NADPH + 2 H+ + (2E)-Dodecenoyl-[acp] ⇌ NADP + Dodecanoyl-ACP  (cytosol)
   Genes: hiw:NTHI477_00008

39. Fatty-Acid Synthase, EC 2.3.1.85, 2.3.1.86, 4.2.1.61
   R-3-hydroxypalmitoyl-acyl-carrierprotein- + 2 H+ ⇌ H2O + (2E)-Hexadecenoyl-[acp]  (cytosol)
   Genes: hin:HI1062 or hin:HI1325

40. Hexadecanoyl-[Acyl-Carrier Protein:Malonyl-Coa, EC 1.3.1.10, 2.3.1.85
   (2E)-Hexadecenoyl-[acp] + NADPH + H+ ⇌ hexadecanoyl-acp + NADP  (cytosol)
   Genes: hiw:NTHI477_00008

41. 2enoyl-acp reductase (c16:0), EC 1.3.1.9, 2.3.1.86
   NAD + hexadecanoyl-acp ⇌ NADH + H+ + (2E)-Hexadecenoyl-[acp]  (cytosol)
   Genes: hiw:NTHI477_00008

Subsystem: Fatty acid biosynthesis